Path2Models BMID000000140926: Biosynthesis of vancomycin group antibiotics
Organism: Geobacter metallireducens (strain GS-15 / ATCC 53774 / DSM 7210)
1 reaction and 3 genes.
The model assigns no subsystems; reactions are grouped by the KEGG pathway of their KEGG reaction, so a group may be only a fragment of its pathway. Arrows are two-way because the pipeline did not curate directions.

- H2O + dTDP-4-dehydro-6-deoxy-alpha-D-glucose <=> dTDP-alpha-D-glucose in the intracellular. dTDPglucose 4,6-hydro-lyase (EC 4.2.1.46), encoded by Gmet_1431 or Gmet_2473 or MetaCyc_GHNY_2512_MONOMER. KEGG R06513.